Lactobacillus taiwanensis strain 111w (Tjmoutinho/Lactobacillus): D-Glutamine and D-glutamate metabolism
Organism: Lactobacillus taiwanensis
3 reactions and 3 genes.
The model file names no subsystems; reactions are grouped by the subsystem or pathway that their identifiers have in BiGG, VMH, KEGG or MetaCyc, so a group may be only a fragment of its pathway.

1. glutamate racemase (rxn00193_c), EC 5.1.1.3
   L-Glutamate ⇌ D-Glutamate  (cytosol)
   Genes: 508451_._13_._peg_._464 or 508451_._13_._peg_._836

2. UDP-N-acetylmuramoyl-L-alanine:D-glutamate ligase(ADP-forming) (rxn02008_c), EC 6.3.2.9
   ATP + D-Glutamate + UDP-N-acetylmuramoyl-L-alanine → ADP + Phosphate + H+ + UDP-N-acetylmuramoyl-L-alanyl-D-glutamate  (cytosol)
   Genes: 508451_._13_._peg_._606

3. UDP-N-acetylmuramate:L-alanine ligase (ADP-forming) (rxn02286_c), EC 6.3.2.8
   ATP + L-Alanine + UDP-MurNAc → ADP + Phosphate + H+ + UDP-N-acetylmuramoyl-L-alanine  (cytosol)